PHAs Metabolism in an organism or community that the file does not name
Subsystem of GCF_964251295.1 (pascalaldo/bigg_models_data), a genome-scale metabolic model of an organism or community that the file does not name. It holds 4 reactions.
The model file names no subsystems; reactions are grouped by the subsystem or pathway that their identifiers have in BiGG, VMH, KEGG or MetaCyc, so a group may be only a fragment of its pathway.

- 3 Hydroxy 4Z decenic acid + ATP + Coenzyme A -> 3 Hydroxy 4Z decenoyl CoA + AMP + Diphosphate in the cytosol. R 3 Hydroxyacid Acyl CoA Synthetase  C101, no gene assigned.
- 3 Hydroxy 4Z decenoyl CoA <-> 2 trans 4 cis decadienoyl CoA + H2O in the cytosol. 3 hydroxyacyl Coa dehydratase   R  3 hydroxy  4Z  decenyl CoA, no gene assigned.
- (R)-Hydroxydecanoyl-CoA <-> Trans-Dec-2-enoyl-CoA + H2O in the cytosol. 3 hydroxyacyl Coa dehydratase   3R  3 hydroxydecanoyl CoA, no gene assigned.
- (R)-Hydroxydecanoyl-CoA + H2O -> 3 hydroxydecanoic acid + Coenzyme A + H+ in the cytosol. R hydroxy acyl CoA thioesterase  C100, no gene assigned.